A KEGG organism pathway
Organism: Campylobacter jejuni subsp. doylei 269.97 (Prokaryotes > Bacteria > Campylobacterota > Campylobacter)
The steps and any description are KEGG's general ones. This genome's genes are matched to them by orthology.

Reaction sequence 1:
(1) UMP <=> UDP. ATP + UMP <=> ADP + UDP (R00158, EC 2.7.4.22). Catalysed by uridylate kinase: pyrH (JJD26997_0451).
(2) UDP <=> UTP. ATP + UDP <=> ADP + UTP (R00156, EC 2.7.4.6). Catalysed by nucleoside-diphosphate kinase: ndk (JJD26997_1626).
(3) UTP => CTP. ATP + UTP + Ammonia <=> ADP + Orthophosphate + CTP (R00571, EC 6.3.4.2). Catalysed by CTP synthase: pyrG (JJD26997_0029). Alternatively: ATP + UTP + L-Glutamine + H2O <=> ADP + Orthophosphate + CTP + L-Glutamate (R00573, EC 6.3.4.2). Catalysed by CTP synthase: pyrG.
(4) CTP <=> CDP. ATP + CDP <=> ADP + CTP (R00570, EC 2.7.4.6). Catalysed by nucleoside-diphosphate kinase: ndk.

Reaction sequence 2:
(1) ADP => dADP. dADP + Thioredoxin disulfide + H2O <=> Thioredoxin + ADP (R02017, EC 1.17.4.1). Catalysed by ribonucleoside-diphosphate reductase alpha chain: nrdA (JJD26997_0026); ribonucleoside-diphosphate reductase beta chain: nrdB (JJD26997_0229).
(2) dADP => dATP. ATP + dADP <=> ADP + dATP (R01137, EC 2.7.4.6). Catalysed by nucleoside-diphosphate kinase: ndk.
(3) New starting compound: GDP => dGDP. dGDP + Thioredoxin disulfide + H2O <=> GDP + Thioredoxin (R02019, EC 1.17.4.1). Catalysed by ribonucleoside-diphosphate reductase alpha chain: nrdA; ribonucleoside-diphosphate reductase beta chain: nrdB.
(4) dGDP => dGTP. ATP + dGDP <=> ADP + dGTP (R01857, EC 2.7.4.6). Catalysed by nucleoside-diphosphate kinase: ndk.
(5) New starting compound: CDP => dCDP. dCDP + Thioredoxin disulfide + H2O <=> Thioredoxin + CDP (R02024, EC 1.17.4.1). Catalysed by ribonucleoside-diphosphate reductase alpha chain: nrdA; ribonucleoside-diphosphate reductase beta chain: nrdB.
(6) dCDP <=> dCTP. ATP + dCDP <=> ADP + dCTP (R02326, EC 2.7.4.6). Catalysed by nucleoside-diphosphate kinase: ndk.
(7) New starting compound: UDP => dUDP. dUDP + Thioredoxin disulfide + H2O <=> Thioredoxin + UDP (R02018, EC 1.17.4.1). Catalysed by ribonucleoside-diphosphate reductase alpha chain: nrdA; ribonucleoside-diphosphate reductase beta chain: nrdB.
(8) dUDP <=> dUTP. ATP + dUDP <=> ADP + dUTP (R02331, EC 2.7.4.6). Catalysed by nucleoside-diphosphate kinase: ndk.

Reaction sequence 3:
(1) L-Glutamine => Carbamoyl phosphate. 2 ATP + L-Glutamine + HCO3- + H2O <=> 2 ADP + Orthophosphate + L-Glutamate + Carbamoyl phosphate (R00575, EC 6.3.5.5). Catalysed by carbamoyl-phosphate synthase large subunit: carB (JJD26997_1692); carbamoyl-phosphate synthase small subunit: carA (JJD26997_1842).
(2) Carbamoyl phosphate => N-Carbamoyl-L-aspartate. Carbamoyl phosphate + L-Aspartate <=> Orthophosphate + N-Carbamoyl-L-aspartate (R01397, EC 2.1.3.2). Catalysed by aspartate carbamoyltransferase catalytic subunit: pyrB (JJD26997_0624).
(3) N-Carbamoyl-L-aspartate <=> (S)-Dihydroorotate. (S)-Dihydroorotate + H2O <=> N-Carbamoyl-L-aspartate (R01993, EC 3.5.2.3). Catalysed by dihydroorotase: JJD26997_0534, pyrC (JJD26997_1722).
(4) (S)-Dihydroorotate <=> Orotate. (S)-Dihydroorotate + Quinone <=> Orotate + Hydroquinone (R01868, EC 1.3.5.2). Catalysed by dihydroorotate dehydrogenase: pyrD (JJD26997_1206).
(5) Orotate + 5-Phospho-alpha-D-ribose 1-diphosphate <=> Orotidine 5'-phosphate. Orotidine 5'-phosphate + Diphosphate <=> Orotate + 5-Phospho-alpha-D-ribose 1-diphosphate (R01870, EC 2.4.2.10). Catalysed by orotate phosphoribosyltransferase: pyrE (JJD26997_0231).
(6) Orotidine 5'-phosphate => UMP. Orotidine 5'-phosphate <=> UMP + CO2 (R00965, EC 4.1.1.23). Catalysed by orotidine-5'-phosphate decarboxylase: pyrF (JJD26997_1577).

Reaction sequence 4 (genes listed for only part of it):
(1) UDP => dUDP. Reaction R02018 (nrdA, nrdB), as in step 7 of reaction sequence 2.
(2) dUDP <=> dUTP. Reaction R02331 (ndk), as in step 8 of reaction sequence 2.
(3) dUTP => dUMP. Reaction R02100. No gene is listed for this step.
(4) dUMP => dTMP. 5,10-Methylenetetrahydrofolate + dUMP + NADPH + H+ <=> Tetrahydrofolate + dTMP + NADP+ (R06613, EC 2.1.1.148). Catalysed by thymidylate synthase (FAD): thyX (JJD26997_0028).
(5) dTMP => dTDP. ATP + dTMP <=> ADP + dTDP (R02094, EC 2.7.4.9). Catalysed by dTMP kinase: tmk (JJD26997_1246).
(6) dTDP <=> dTTP. ATP + dTDP <=> ADP + dTTP (R02093, EC 2.7.4.6). Catalysed by nucleoside-diphosphate kinase: ndk.

Further reactions:
3-Oxopropanoate => 3-Hydroxypropanoate. 3-Hydroxypropanoate + NADP+ <=> 3-Oxopropanoate + NADPH + H+ (R09289, EC 1.1.1.-). Catalysed by 3-hydroxy acid dehydrogenase / malonic semialdehyde reductase: JJD26997_1181.
UMP => Uridine. UMP + H2O <=> Uridine + Orthophosphate (R00963, EC 3.1.3.5). Catalysed by 5'/3'-nucleotidase: surE (JJD26997_1670).
dUMP => dUDP. ATP + dUMP <=> ADP + dUDP (R02098, EC 2.7.4.9). Catalysed by dTMP kinase: tmk.
dUMP => Deoxyuridine. dUMP + H2O <=> Deoxyuridine + Orthophosphate (R02102, EC 3.1.3.5). Catalysed by 5'/3'-nucleotidase: surE.
Deoxyuridine => dUMP. ATP + Deoxyuridine <=> ADP + dUMP (R02099, EC 2.7.1.21). Catalysed by thymidine kinase: tdk (JJD26997_0856).
dTMP => Thymidine. dTMP + H2O <=> Thymidine + Orthophosphate (R01569, EC 3.1.3.5). Catalysed by 5'/3'-nucleotidase: surE.
Thymidine => dTMP. ATP + Thymidine <=> ADP + dTMP (R01567, EC 2.7.1.21). Catalysed by thymidine kinase: tdk.
dTTP => dTMP. dTTP + H2O <=> dTMP + Diphosphate (R11323, EC 3.6.1.-). Catalysed by nucleoside triphosphate pyrophosphatase: JJD26997_1428.
UTP => UMP. UTP + H2O <=> UMP + Diphosphate (R00662, EC 3.6.1.-). Catalysed by nucleoside triphosphate pyrophosphatase: JJD26997_1428.
CTP => CMP. CTP + H2O <=> CMP + Diphosphate (R00515, EC 3.6.1.-). Catalysed by nucleoside triphosphate pyrophosphatase: JJD26997_1428.
CMP => Cytidine. CMP + H2O <=> Cytidine + Orthophosphate (R00511, EC 3.1.3.5). Catalysed by 5'/3'-nucleotidase: surE.
dCMP => Deoxycytidine. dCMP + H2O <=> Deoxycytidine + Orthophosphate (R01664, EC 3.1.3.5). Catalysed by 5'/3'-nucleotidase: surE.
2'-Deoxy-5-hydroxymethylcytidine-5'-diphosphate => 2'-Deoxy-5-hydroxymethylcytidine-5'-triphosphate. 2'-Deoxy-5-hydroxymethylcytidine-5'-diphosphate + ATP <=> 2'-Deoxy-5-hydroxymethylcytidine-5'-triphosphate + ADP (R00139, EC 2.7.4.6). Catalysed by nucleoside-diphosphate kinase: ndk.
dCTP => dUTP. dCTP + H2O <=> dUTP + Ammonia (R02325, EC 3.5.4.13). Catalysed by dCTP deaminase: JJD26997_0430.
3'-UMP => Uridine. 3'-UMP + H2O <=> Uridine + Orthophosphate (R01877, EC 3.1.3.6). Catalysed by 5'/3'-nucleotidase: surE.
3'-CMP => Cytidine. 3'-CMP + H2O <=> Cytidine + Orthophosphate (R02370, EC 3.1.3.6). Catalysed by 5'/3'-nucleotidase: surE.

Name of this pathway: Pyrimidine metabolism - Campylobacter jejuni subsp. doylei 269.97
KEGG pathway cjd00240
Class: Metabolism > Nucleotide metabolism

Modules complete in this genome:
Pyrimidine ribonucleotide biosynthesis, UMP => UDP/UTP,CDP/CTP (M00052)
Deoxyribonucleotide biosynthesis, ADP/GDP/CDP/UDP => dATP/dGTP/dCTP/dUTP (M00053)
